MGYG000316425.gff (ParkinsonLab/ChickenGIT_modeling): genome-scale metabolic model of an organism or community that the file does not name
File MGYG000316425.xml in the GitHub repository ParkinsonLab/ChickenGIT_modeling.
gapseq version: 1.4.0; Sequence DB md5sum: 954ab58 (2024-11-06, Bacteria)

The model has 579 reactions, 618 metabolites and 70 genes. Metabolites by compartment: cytosol 540, extracellular space 78.
The model file names no subsystems; reactions are grouped by the subsystem or pathway that their identifiers have in BiGG, VMH, KEGG or MetaCyc, so a group may be only a fragment of its pathway.

Subsystems (reactions, genes):
- Reactions with no subsystem: 86, 1
- Exchange and demand reactions: 79, 0
- Transport: 53, 5
- Purine metabolism: 24, 0
- heterolactic fermentation: 22, 6
- tRNA charging: 20, 19
- pyruvate fermentation to ethanol I: 19, 2
- acetylene degradation: 19, 3
- ethanolamine utilization: 19, 3
- (S)-propane-1,2-diol degradation: 19, 3
- pyruvate fermentation to ethanol III: 18, 1
- phenylethylamine degradation I: 18, 1
- L-tryptophan degradation VI (via tryptamine): 18, 1
- aromatic biogenic amine degradation (bacteria): 18, 1
- TYR-DEG-4HPAC: 18, 1
- Fatty acid elongation: 18, 0
- ethanol degradation I: 17, 1
- L-tryptophan degradation V (side chain pathway): 17, 1
- L-valine degradation II: 17, 1
- pyruvate fermentation to ethanol II: 17, 1
- ethanol degradation II: 17, 1
- 3-methylbutanol biosynthesis (engineered): 17, 1
- pyruvate fermentation to isobutanol (engineered): 17, 1
- butanol and isobutanol biosynthesis (engineered): 17, 1
- Calvin-Benson-Bassham cycle: 16, 5
- Bifidobacterium shunt: 14, 6
- BIFIDOSHUNT2: 14, 6
- Transport, extracellular: 14, 1
- formaldehyde assimilation II (assimilatory RuMP Cycle): 13, 2
- pentose phosphate pathway (non-oxidative branch) II: 13, 2
- Porphyrin and chlorophyll metabolism: 13, 0
- Pyrimidine metabolism: 13, 0
- PEPTIDOGLYCANSYN-PWY2: 9, 7
- pentose phosphate pathway (non-oxidative branch): 9, 1
- pentose phosphate pathway (partial): 9, 1
- glycolysis III (from glucose): 8, 5
- gluconeogenesis I: 8, 5
- glycolysis I (from glucose 6-phosphate): 8, 5
- glycolysis IV (plant cytosol): 8, 5
- glycolysis II (from fructose 6-phosphate): 8, 5
- di-trans,poly-cis-undecaprenyl phosphate biosynthesis: 8, 1
- Pantothenate and CoA biosynthesis: 8, 0
- Transport, Mitochondrial: 7, 0
- Pentose phosphate pathway: 6, 0
- Terpenoid backbone biosynthesis: 6, 0
- UDP-N-acetylmuramoyl-pentapeptide biosynthesis II (lysine-containing): 5, 5
- UDP-N-acetylmuramoyl-pentapeptide biosynthesis I (meso-diaminopimelate containing): 5, 5
- L-threonine degradation III (to methylglyoxal): 5, 2
- peptidoglycan maturation (meso-diaminopimelate containing): 5, 2
- Glycolysis / Gluconeogenesis: 5, 0
- Folate biosynthesis: 5, 0
- Fatty Acid Degradation: 5, 0
- (S)-lactate fermentation to propanoate, acetate and hydrogen: 4, 3
- UDP-N-acetylmuramoyl-pentapeptide biosynthesis III (meso-diaminopimelate containing): 4, 4
- sedoheptulose bisphosphate bypass: 4, 1
- 1,3-propanediol biosynthesis (engineered): 4, 1
- ethylene glycol degradation: 4, 0
- L-lactaldehyde degradation (anaerobic): 4, 0
- PWY-8440: 4, 0
- FUCDEGRA-NP: 4, 0
- CMP-N-acetylneuraminate biosynthesis II (bacteria): 4, 1
- pyrimidine deoxyribonucleotides de novo biosynthesis II: 4, 1
- adenosine deoxyribonucleotides de novo biosynthesis II: 4, 1
- guanosine deoxyribonucleotides de novo biosynthesis II: 4, 1
- Glycine, serine and threonine metabolism: 4, 0
- Amino sugar and nucleotide sugar metabolism: 4, 0
- Arginine and proline metabolism: 4, 0
- arsenate detoxification I: 3, 4
- reductive monocarboxylic acid cycle: 3, 1
- purine nucleobases degradation II (anaerobic): 3, 2
- lactate fermentation to acetate, CO2 and hydrogen (Desulfovibrionales): 3, 2
- reductive glycine pathway of autotrophic CO2 fixation: 3, 2
- ppGpp biosynthesis: 3, 2
- L-threonine degradation II: 3, 2
- CMP-legionaminate biosynthesis I: 3, 2
- UDP-N-acetyl-D-glucosamine biosynthesis I: 3, 2
- thioredoxin pathway: 3, 1
- Inorganic Ion Transport and Metabolism: 3, 1
- Transport, Outer Membrane Porin: 3, 0
- Nicotinate and nicotinamide metabolism: 3, 0
- beta-Alanine metabolism: 3, 0
- One carbon pool by folate: 3, 0
- arsenate detoxification III (mycothiol): 2, 3
- oleandomycin activation/inactivation: 2, 1
- poly(ribitol phosphate) wall teichoic acid biosynthesis I (B. subtilis): 2, 1
- ATP biosynthesis: 2, 1
- arsenate detoxification II: 2, 3
- molybdenum cofactor biosynthesis: 2, 2
- roxarsone degradation I: 2, 3
- PI-ABC-TRANS: 2, 2
- adenosine ribonucleotides de novo biosynthesis: 2, 1
- L-methionine degradation I (to L-homocysteine): 2, 1
- S-adenosyl-L-methionine cycle II: 2, 1
- S-adenosyl-L-methionine salvage I: 2, 1
- S-adenosyl-L-methionine biosynthesis: 2, 1
- PWY-6151-GS: 2, 1
- L-lysine fermentation to acetate and butanoate: 2, 2
- gallate degradation III (anaerobic): 2, 2
- acetate and ATP formation from acetyl-CoA I: 2, 2
- pyruvate fermentation to acetate II: 2, 2
- purine nucleobases degradation I (anaerobic): 2, 1
- peptidoglycan recycling I: 2, 2
- L-threonine degradation I: 2, 2
- pyrimidine ribonucleosides salvage II: 2, 1
- pyrimidine ribonucleosides salvage III: 2, 1
- NAD salvage pathway I (PNC VI cycle): 2, 1
- m-cresol degradation: 2, 1
- 1,3-dimethylbenzene degradation to 3-methylbenzoate: 2, 1
- 1,4-dimethylbenzene degradation to 4-methylbenzoate: 2, 1
- 3-chlorotoluene degradation II: 2, 1
- 2,5-xylenol and 3,5-xylenol degradation: 2, 1
- toluene degradation to benzoate: 2, 1
- L-asparagine biosynthesis III (tRNA-dependent): 2, 1
- L-alanine biosynthesis III: 2, 2
- molybdopterin biosynthesis: 2, 2
- thiazole component of thiamine diphosphate biosynthesis II: 2, 2
- thiazole component of thiamine diphosphate biosynthesis I: 2, 2
- [2Fe-2S] iron-sulfur cluster biosynthesis: 2, 2
- tRNA-uridine 2-thiolation and selenation (bacteria): 2, 2
- bis(guanylyl molybdopterin) cofactor sulfurylation: 2, 2
- cytidylyl molybdenum cofactor sulfurylation: 2, 2
- THIAZOLE-SYN-GS1: 2, 2
- Alanine, aspartate and glutamate metabolism: 2, 0
- Riboflavin metabolism: 2, 0
- Cysteine and methionine metabolism: 2, 0
- Pyruvate metabolism: 2, 0
- Glyoxylate and dicarboxylate metabolism: 2, 0
- Glutathione metabolism: 2, 0
- Glycerophospholipid metabolism: 2, 0
- Valine, leucine and isoleucine degradation: 2, 0
- Lysine biosynthesis: 2, 0
- PWY2B4Q-9: 1, 1
- pyrimidine deoxyribonucleotides de novo biosynthesis III: 1, 1
- UTP and CTP dephosphorylation II: 1, 1
- pyrimidine deoxyribonucleotides de novo biosynthesis I: 1, 1
- UTP and CTP dephosphorylation I: 1, 1
- pyrimidine deoxyribonucleotides biosynthesis from CTP: 1, 1
- poly(ribitol phosphate) wall teichoic acid biosynthesis II (S. aureus): 1, 1
- poly(3-O-beta-D-glucopyranosyl-N-acetylgalactosamine 1-phosphate) wall teichoic acid biosynthesis: 1, 1
- PWY-8421: 1, 1
- PWY-8422: 1, 1
- PWY-8423: 1, 1
- poly(glycerol phosphate) wall teichoic acid biosynthesis: 1, 1
- EXC-STARCH-N27: 1, 1
- NA-F0F1ATPSYN: 1, 1
- sulfoacetaldehyde degradation I: 1, 1
- sulfolactate degradation II: 1, 1
- oxalate degradation IV: 1, 1
- glycine degradation (Stickland reaction): 1, 1
- glycine biosynthesis III: 1, 2
- mycolyl-arabinogalactan-peptidoglycan complex biosynthesis: 1, 1
- reductive acetyl coenzyme A pathway I (homoacetogenic bacteria): 1, 1
- formate assimilation into 5,10-methylenetetrahydrofolate: 1, 1
- folate polyglutamylation: 1, 1
- folate transformations I: 1, 1
- LWP-GS: 1, 1
- methylglyoxal degradation III: 1, 1
- UMP biosynthesis I: 1, 1
- UMP biosynthesis II: 1, 1
- UMP biosynthesis III: 1, 1
- aminopropanol phosphate biosynthesis II: 1, 1
- formaldehyde assimilation I (serine pathway): 1, 1
- Entner-Doudoroff pathway III (semi-phosphorylative): 1, 1
- photorespiration II: 1, 1
- purine deoxyribonucleosides salvage: 1, 1
- pyridoxal 5'-phosphate biosynthesis I: 1, 1
- chitin derivatives degradation: 1, 1
- glycerol degradation III: 1, 1
- 8-amino-7-oxononanoate biosynthesis I: 1, 1
- 8-amino-7-oxononanoate biosynthesis III: 1, 1
- 8-amino-7-oxononanoate biosynthesis II: 1, 1
- 8-amino-7-oxononanoate biosynthesis IV: 1, 1
- Transport, chloroplast: 1, 1
- pyruvate fermentation to butanoate: 1, 0
- reductive TCA cycle I: 1, 0
- incomplete reductive TCA cycle: 1, 0
- reductive TCA cycle II: 1, 0
- pyruvate fermentation to butanol I: 1, 0
- pyruvate fermentation to acetone: 1, 0
- pyruvate fermentation to hexanol (engineered): 1, 0
- isopropanol biosynthesis (engineered): 1, 0
- PWY-8189: 1, 0
- PWY-8275: 1, 0
- PYR-ACCOA-FROX: 1, 0
- L-selenocysteine biosynthesis I (bacteria): 1, 1
- queuosine biosynthesis: 1, 1
- queuosine biosynthesis III (queuosine salvage): 1, 1
- acyl-[acyl-carrier protein] thioesterase pathway: 1, 1
- palmitoleate biosynthesis II (plants and bacteria): 1, 1
- palmitate biosynthesis II (type II fatty acid synthase): 1, 1
- cis-vaccenate biosynthesis: 1, 1
- stearate biosynthesis II (bacteria and plants): 1, 1
- palmitate biosynthesis I (type I fatty acid synthase): 1, 1
- palmitoleate biosynthesis I (from (5Z)-dodec-5-enoate): 1, 1
- bacterial bioluminescence: 1, 1
- mycobacterial sulfolipid biosynthesis: 1, 1
- anteiso-branched-chain fatty acid biosynthesis: 1, 1
- odd iso-branched-chain fatty acid biosynthesis: 1, 1
- even iso-branched-chain fatty acid biosynthesis: 1, 1
- PWY-8279: 1, 1
- stearate biosynthesis IV: 1, 1
- tetrapyrrole biosynthesis I (from glutamate): 1, 1
- glutaminyl-tRNAgln biosynthesis via transamidation: 1, 1
- Oxidative Phosphorylation: 1, 2
- Transport, Inner Membrane: 1, 0
- NAD/NADH phosphorylation and dephosphorylation: 1, 0
- Cysteine Metabolism: 1, 0
- D-Glutamine and D-glutamate metabolism: 1, 0
- Pentose and glucuronate interconversions: 1, 0
- D-Alanine metabolism: 1, 0
- Carbon fixation pathways in prokaryotes: 1, 0
- superpathway of chorismate metabolism: 1, 0
- Thiamine metabolism: 1, 0
- Tryptophan metabolism: 1, 0
- Propanoate metabolism: 1, 0
- Glycerolipid metabolism: 1, 0
- Citrate cycle (TCA cycle): 1, 0
- Central Metabolism: 1, 0
- L-valine degradation I: 1, 0
- Sulfur metabolism: 1, 0
- L-leucine degradation I: 1, 0
- Carbon fixation in photosynthetic organisms: 1, 0
- Synthesis and degradation of ketone bodies: 1, 0
- L-lysine biosynthesis I: 1, 0
- L-isoleucine degradation I: 1, 0
- rubber biosynthesis: 1, 0
- Peptidoglycan biosynthesis: 1, 0
- Vitamin B6 metabolism: 1, 0
- Transport, mitochondria: 1, 0
- Fatty acid biosynthesis: 1, 0
- enterobacterial common antigen biosynthesis: 1, 0
- pyruvate fermentation to propanoate I: 1, 0
- superpathway of phospholipid biosynthesis I (bacteria): 1, 0
- Threonine and Lysine Metabolism: 1, 0
- Streptomycin biosynthesis: 1, 0
- 5'-deoxyadenosine degradation I: 1, 0
- Methane metabolism: 1, 0

Biomass reaction Bacterial Gram-positive biomass reaction: 36.5027 H2O + 41.3099 ATP + 0.131708 L-Methionine + 0.0051655 S-Adenosyl-L-methionine + 0.0051655 CoA + 0.310489 L-Alanine + 0.475006 Glycine + 0.065235 GTP + 0.0051655 NAD + 0.302882 L-Glutamine + 0.302882 L-Glutamate + 0.0051655 Tetrahydrofolate + 0.0051655 10-Formyltetrahydrofolate + 0.0051655 NADP + 0.172124 L-Aspartate + 0.216819 L-Threonine + 0.37563 L-Lysine + 0.00189232 Bactoprenyl diphosphate + 0.0051655 TPP + 0.00729445 Mn2+ + 0.00729445 Zn2+ + 0.00729445 Co2+ + 0.00729445 fe3 + 0.00729445 Ca2+ + 0.00729445 Cu2+ + 0.00729445 Fe2+ + 0.0051655 GSH + 0.0660919 L-Cysteine + 0.128855 L-Tyrosine + 0.224427 L-Arginine + 0.172124 L-Asparagine + 0.0950963 L-Histidine + 0.313818 L-Isoleucine + 0.403208 L-Leucine + 0.204457 L-Phenylalanine + 0.186864 L-Proline + 0.25153 L-Serine + 0.063239 L-Tryptophan + 0.357086 L-Valine + 0.0051655 ACP + 0.00729445 K+ + 0.00729445 Mg + 0.0142772 dATP + 0.0401912 CTP + 0.0277901 dCTP + 0.0277901 dGTP + 0.0434227 UTP + 0.0142772 TTP + 0.00729445 Sulfate + 0.00729445 Cl- + 0.0051655 FAD + 0.0051655 Putrescine + 0.0051655 Spermidine + 0.0051655 5-Methyltetrahydrofolate + 0.0051655 Pyridoxal phosphate + 0.0051655 Riboflavin + 0.0051655 Heme + 0.0051655 Calomide + 0.0051655 Siroheme + 0.00868943 Phosphatidylglycerol dioctadecanoyl + 0.00868943 Stearoylcardiolipin (B. subtilis) + 0.00868943 Diisoheptadecanoylphosphatidylglycerol + 0.00868943 Isoheptadecanoylcardiolipin (B. subtilis) + 0.00868943 Dianteisoheptadecanoylphosphatidylglycerol + 0.00868943 Anteisoheptadecanoylcardiolipin (B. subtilis) + 0.00868943 phosphatidylethanolamine dioctadecanoyl + 0.00868943 Dianteisoheptadecanoylphosphatidylethanolamine + 0.00868943 Diisoheptadecanoylphosphatidylethanolamine + 0.00189232 tcam + 0.00189232 Peptidoglycan polymer (n subunits) + 0.00189232 glycerol teichoic acid (n=45), linked, unsubstituted + 0.00189232 glycerol teichoic acid (n=45), linked, D-ala substituted + 0.00189232 glycerol teichoic acid (n=45), linked, glucose substituted + 0.00189232 Stearoyllipoteichoic acid (n=24), linked, unsubstituted + 0.00189232 Isoheptadecanoyllipoteichoic acid (n=24), linked, unsubstituted + 0.00189232 Anteisoheptadecanoyllipoteichoic acid (n=24), linked, unsubstituted + 0.00189232 Stearoyllipoteichoic acid (n=24), linked, glucose substituted + 0.00189232 Isoheptadecanoyllipoteichoic acid (n=24), linked, glucose substituted + 0.00189232 Anteisoheptadecanoyllipoteichoic acid (n=24), linked, glucose substituted + 0.00189232 Stearoyllipoteichoic acid (n=24), linked, N-acetyl-D-glucosamine + 0.00189232 Isoheptadecanoyllipoteichoic acid (n=24), linked, N-acetyl-D-glucosamine + 0.00189232 Anteisoheptadecanoyllipoteichoic acid (n=24), linked, N-acetyl-D-glucosamine + 0.00189232 Stearoyllipoteichoic acid (n=24), linked, D-alanine substituted + 0.00189232 Isoheptadecanoyllipoteichoic acid (n=24), linked, D-alanine substituted + 0.00189232 Anteisoheptadecanoyllipoteichoic acid (n=24), linked, D-alanine substituted => 41.257 ADP + 41.2497 Phosphate + 41.257 H+ + 0.285899 PPi + 0.0051655 apo-ACP + 0.0051655 Dimethylbenzimidazole + 0.0051655 Cobinamide + 0.00756929 Peptidoglycan polymer (n-1 subunits) + Biomass